A KEGG organism pathway
Organism: Chlamydia trachomatis E/C599 (Prokaryotes > Bacteria > Chlamydiota > Chlamydia)
Genes are placed on KEGG's reference pathway by orthology. The organism may not use every step.

## Genes
  EC599_6731: conserved hypothetical protein [K01934; EC 6.3.3.2]
  folA (EC599_6341): dihydrofolate reductase [K00287; EC 1.5.1.3]
  glyA (EC599_4461): serine hydroxymethyltransferase [K00600; EC 2.1.2.1]

The pathway described above: Folate transport and metabolism - Chlamydia trachomatis E/C599
KEGG pathway ctec04981
Class: Organismal Systems > Digestive system
